Edwardsiella_ictaluri_Metacyc (JunGeng/Microbiota-D3): (R)- and (S)-3-hydroxybutanoate biosynthesis (engineered)
Organism: Edwardsiella ictaluri
3 reactions and 2 genes.

1. (R)-3-hydroxybutanoyl-CoA thioesterase
   (3R)-3-hydroxybutanoyl-CoA + H2O → coenzyme A + (R)-3-hydroxybutanoate + H+  (system)
   Genes: tesB [WP_015870484.1]

2. (S)-3-hydroxybutanoyl-CoA thioesterase
   (S)-3-hydroxybutanoyl-CoA + H2O → coenzyme A + (S)-3-hydroxybutanoate + H+  (system)
   Genes: tesB [WP_015870484.1]

3. acetyl-CoA C-acetyltransferase;acetoacetyl-CoA thiolase;acetyl-CoA acetyltransferase;acetoacetyl-CoA beta-ketothiolase, EC 2.3.1.9
   2 acetyl-CoA ⇌ acetoacetyl-CoA + coenzyme A  (system)
   Genes: DB741_RS10040 [WP_015871508.1]